SRR9220398.asm1 (Gibbons-Lab/2021_microbiome_course_data): Fructose and mannose metabolism
Organism: an organism or community that the file does not name
8 reactions and 11 genes.
The model file names no subsystems; reactions are grouped by the subsystem or pathway that their identifiers have in BiGG, VMH, KEGG or MetaCyc, so a group may be only a fragment of its pathway.

- ATP + D-Galactose -> ADP + D-Galactose 6-phosphate + H+ in the cytosol. A6PAG, no gene assigned.
- CTP + D-Fructose 6-phosphate -> CDP + D-Fructose 1,6-bisphosphate + H+ in the cytosol. CD6P, encoded by k141_277_2.
- D-Fructose 1-phosphate <-> Dihydroxyacetone phosphate + D-Glyceraldehyde in the cytosol. D Fructose 1 phosphate D glyceraldehyde 3 phosphate lyase (EC 4.1.2.13), encoded by k141_1390_6 or k141_496_10 or k141_71_1.
- D-Fructose 6-phosphate + ITP -> D-Fructose 1,6-bisphosphate + H+ + IDP in the cytosol. ID6P, encoded by k141_277_2.
- GTP + H+ + D-Mannose 1-phosphate -> GDP-D-mannose + Diphosphate in the cytosol. Mannose 1 phosphate guanylyltransferase (EC 2.7.7.13), encoded by k141_1049_27 or k141_766_19.
- H+ [extracellular space] + L-Rhamnose [extracellular space] -> H+ [cytosol] + L-Rhamnose [cytosol]. L-rhamnose transport via proton symport, encoded by k141_449_72.
- NAD+ + D-Sorbitol -> D-Fructose + H+ + NADH in the cytosol. D sorbitol dehydrogenase  D fructose producing (EC 1.1.1.14, 1.1.1.15), encoded by k141_283_8 or k141_365_70 or k141_494_129 or k141_558_18.
- D-Fructose 6-phosphate + UTP -> D-Fructose 1,6-bisphosphate + H+ + UDP in the cytosol. UTP:D-fructose-6-phosphate 1-phosphotransferase EC:2.7.1.11, encoded by k141_277_2.

Genes: k141_277_2, k141_1390_6, k141_496_10, k141_71_1, k141_1049_27, k141_766_19, k141_449_72, k141_283_8, k141_365_70, k141_494_129, k141_558_18